Generic genome-scale metabolic model of Homo sapiens (QuantitativeBiology/ai-hackathon-humangem): Fatty acid activation (endoplasmic reticular)
Organism: Homo sapiens
55 reactions and 10 genes.

1. long-chain-fatty-acid-CoA ligase (lauric acid), EC 6.2.1.3
   ATP + CoA + lauric acid → AMP + lauroyl-CoA + PPi  (endoplasmic reticulum)
   Genes: ACSL4 or ACSBG1 or ACSL3 or ACSBG2 or SLC27A2 or ACSL1 or ACSL6 or ACSL5
   Rhea 33623; MetaNetX MNXR191000

2. long-chain-fatty-acid-CoA ligase (tridecylic acid), EC 6.2.1.3
   ATP + CoA + tridecylic acid → AMP + PPi + tridecanoyl-CoA  (endoplasmic reticulum)
   Genes: ACSL4 or ACSBG1 or ACSL3 or ACSBG2 or SLC27A2 or ACSL1 or ACSL6 or ACSL5
   MetaNetX MNXR158254

3. long-chain-fatty-acid-CoA ligase (myristic acid), EC 6.2.1.3
   ATP + CoA + myristic acid → AMP + myristoyl-CoA + PPi  (endoplasmic reticulum)
   Genes: ACSL4 or ACSBG1 or ACSL3 or ACSBG2 or SLC27A2 or ACSL1 or ACSL6 or ACSL5
   Rhea 33619; MetaNetX MNXR191004

4. long-chain-fatty-acid-CoA ligase (physeteric acid), EC 6.2.1.3
   ATP + CoA + physeteric acid → 5-tetradecenoyl-CoA + AMP + PPi  (endoplasmic reticulum)
   Genes: ACSL4 or ACSBG1 or ACSL3 or ACSBG2 or SLC27A2 or ACSL1 or ACSL6 or ACSL5
   MetaNetX MNXR158262

5. long-chain-fatty-acid-CoA ligase ((9E)-tetradecenoic acid), EC 6.2.1.3
   (9E)-tetradecenoic acid + ATP + CoA → (9E)-tetradecenoyl-CoA + AMP + PPi  (endoplasmic reticulum)
   Genes: ACSL4 or ACSBG1 or ACSL3 or ACSBG2 or SLC27A2 or ACSL1 or ACSL6 or ACSL5

6. long-chain-fatty-acid-CoA ligase ((7Z)-tetradecenoic acid), EC 6.2.1.3
   (7Z)-tetradecenoic acid + ATP + CoA → (7Z)-tetradecenoyl-CoA + AMP + PPi  (endoplasmic reticulum)
   Genes: ACSL4 or ACSBG1 or ACSL3 or ACSBG2 or SLC27A2 or ACSL1 or ACSL6 or ACSL5

7. long-chain-fatty-acid-CoA ligase (pentadecylic acid), EC 6.2.1.3
   ATP + CoA + pentadecylic acid → AMP + pentadecanoyl-CoA + PPi  (endoplasmic reticulum)
   Genes: ACSL4 or ACSBG1 or ACSL3 or ACSBG2 or SLC27A2 or ACSL1 or ACSL6 or ACSL5

8. Palmitate:CoA ligase (AMP-forming), EC 6.2.1.3
   ATP + CoA + palmitate → AMP + palmitoyl-CoA + PPi  (endoplasmic reticulum)
   Genes: ACSL4 or ACSBG1 or ACSL3 or ACSBG2 or SLC27A2 or ACSL1 or ACSL6 or ACSL5
   Evidence: PMID 8584017, 10548543, 17379924, 17681178, 10548543
   Rhea 30751; KEGG R01280; MetaNetX MNXR191008

9. long-chain-fatty-acid-CoA ligase (7-palmitoleic acid), EC 6.2.1.3
   7-palmitoleic acid + ATP + CoA → 7-hexadecenoyl-CoA + AMP + PPi  (endoplasmic reticulum)
   Genes: ACSL4 or ACSBG1 or ACSL3 or ACSBG2 or SLC27A2 or ACSL1 or ACSL6 or ACSL5

10. long-chain-fatty-acid-CoA ligase (palmitolate), EC 6.2.1.3
   ATP + CoA + palmitolate → AMP + palmitoleoyl-CoA + PPi  (endoplasmic reticulum)
   Genes: ACSL4 or ACSBG1 or ACSL3 or ACSBG2 or SLC27A2 or ACSL1 or ACSL6 or ACSL5
   Evidence: PMID 8584017, 9784915, 10479480
   Rhea 33647; MetaNetX MNXR191014

11. long-chain-fatty-acid-CoA ligase (margaric acid), EC 6.2.1.3
   ATP + CoA + margaric acid → AMP + heptadecanoyl-CoA + PPi  (endoplasmic reticulum)
   Genes: ACSL4 or ACSBG1 or ACSL3 or ACSBG2 or SLC27A2 or ACSL1 or ACSL6 or ACSL5
   Rhea 44084; MetaNetX MNXR191016

12. long-chain-fatty-acid-CoA ligase ((10Z)-heptadecenoic acid), EC 6.2.1.3
   (10Z)-heptadecenoic acid + ATP + CoA → (10Z)-heptadecenoyl-CoA + AMP + PPi  (endoplasmic reticulum)
   Genes: ACSL4 or ACSBG1 or ACSL3 or ACSBG2 or SLC27A2 or ACSL1 or ACSL6 or ACSL5

13. long-chain-fatty-acid-CoA ligase (9-heptadecylenic acid), EC 6.2.1.3
   9-heptadecylenic acid + ATP + CoA → 9-heptadecenoyl-CoA + AMP + PPi  (endoplasmic reticulum)
   Genes: ACSL4 or ACSBG1 or ACSL3 or ACSBG2 or SLC27A2 or ACSL1 or ACSL6 or ACSL5

14. long-chain-fatty-acid-CoA ligase (stearate), EC 6.2.1.3
   ATP + CoA + stearate → AMP + PPi + stearoyl-CoA  (endoplasmic reticulum)
   Genes: ACSL4 or ACSBG1 or ACOT2 or ACSL3 or ACSBG2 or SLC27A2 or ACSL1 or ACSL6 or ACOT4 or ACSL5
   Evidence: PMID 8584017
   Rhea 33615; MetaNetX MNXR137208

15. long-chain-fatty-acid-CoA ligase (oleate), EC 6.2.1.3
   ATP + CoA + oleate → AMP + oleoyl-CoA + PPi  (endoplasmic reticulum)
   Genes: ACSL4 or ACSBG1 or ACSL3 or ACSBG2 or SLC27A2 or ACSL1 or ACSL6 or ACSL5
   Evidence: PMID 8584017
   Rhea 33607; MetaNetX MNXR151340

16. long-chain-fatty-acid-CoA ligase (elaidate), EC 6.2.1.3
   ATP + CoA + elaidate → (9E)-octadecenoyl-CoA + AMP + PPi  (endoplasmic reticulum)
   Genes: ACSL4 or ACSBG1 or ACSL3 or ACSBG2 or SLC27A2 or ACSL1 or ACSL6 or ACSL5

17. long-chain-fatty-acid-CoA ligase ((13Z)-octadecenoic acid), EC 6.2.1.3
   (13Z)-octadecenoic acid + ATP + CoA → (13Z)-octadecenoyl-CoA + AMP + PPi  (endoplasmic reticulum)
   Genes: ACSL4 or ACSBG1 or ACSL3 or ACSBG2 or SLC27A2 or ACSL1 or ACSL6 or ACSL5

18. long-chain-fatty-acid-CoA ligase (cis-vaccenic acid), EC 6.2.1.3
   ATP + cis-vaccenic acid + CoA → AMP + cis-vaccenoyl-CoA + PPi  (endoplasmic reticulum)
   Genes: ACSL4 or ACSBG1 or ACSL3 or ACSBG2 or SLC27A2 or ACSL1 or ACSL6 or ACSL5

19. long-chain-fatty-acid-CoA ligase ((6Z,9Z)-octadecadienoic acid), EC 6.2.1.3
   (6Z,9Z)-octadecadienoic acid + ATP + CoA → (6Z,9Z)-octadecadienoyl-CoA + AMP + PPi  (endoplasmic reticulum)
   Genes: ACSL4 or ACSBG1 or ACSL3 or ACSBG2 or SLC27A2 or ACSL1 or ACSL6 or ACSL5

20. long-chain-fatty-acid-CoA ligase (nonadecylic acid), EC 6.2.1.3
   ATP + CoA + nonadecylic acid → AMP + nonadecanoyl-CoA + PPi  (endoplasmic reticulum)
   Genes: ACSL4 or ACSBG1 or ACSL3 or ACSBG2 or SLC27A2 or ACSL1 or ACSL6 or ACSL5
   Rhea 44092; MetaNetX MNXR190368

21. long-chain-fatty-acid-CoA ligase (eicosanoate), EC 6.2.1.3
   ATP + CoA + eicosanoate → AMP + eicosanoyl-CoA + PPi  (endoplasmic reticulum)
   Genes: ACSL4 or ACSBG1 or ACSL3 or ACSBG2 or SLC27A2 or ACSL1 or ACSL6 or ACSL5
   Rhea 46211, 46208; MetaNetX MNXR190233

22. long-chain-fatty-acid-CoA ligase (cis-gondoic acid), EC 6.2.1.3
   ATP + cis-gondoic acid + CoA → (11Z)-eicosenoyl-CoA + AMP + PPi  (endoplasmic reticulum)
   Genes: ACSL4 or ACSBG1 or ACSL3 or ACSBG2 or SLC27A2 or ACSL1 or ACSL6 or ACSL5
   MetaNetX MNXR158296

23. long-chain-fatty-acid-CoA ligase ((13Z)-eicosenoic acid), EC 6.2.1.3
   (13Z)-eicosenoic acid + ATP + CoA → (13Z)-eicosenoyl-CoA + AMP + PPi  (endoplasmic reticulum)
   Genes: ACSL4 or ACSBG1 or ACSL3 or ACSBG2 or SLC27A2 or ACSL1 or ACSL6 or ACSL5
   MetaNetX MNXR158293

24. long-chain-fatty-acid-CoA ligase (9-eicosenoic acid), EC 6.2.1.3
   9-eicosenoic acid + ATP + CoA → 9-eicosenoyl-CoA + AMP + PPi  (endoplasmic reticulum)
   Genes: ACSL4 or ACSBG1 or ACSL3 or ACSBG2 or SLC27A2 or ACSL1 or ACSL6 or ACSL5

25. long-chain-fatty-acid-CoA ligase (8,11-eicosadienoic acid), EC 6.2.1.3
   8,11-eicosadienoic acid + ATP + CoA → (8Z,11Z)-eicosadienoyl-CoA + AMP + PPi  (endoplasmic reticulum)
   Genes: ACSL4 or ACSBG1 or ACSL3 or ACSBG2 or SLC27A2 or ACSL1 or ACSL6 or ACSL5

26. long-chain-fatty-acid-CoA ligase (mead acid), EC 6.2.1.3
   ATP + CoA + mead acid → (5Z,8Z,11Z)-eicosatrienoyl-CoA + AMP + PPi  (endoplasmic reticulum)
   Genes: ACSL4 or ACSBG1 or ACSL3 or ACSBG2 or SLC27A2 or ACSL1 or ACSL6 or ACSL5

27. long-chain-fatty-acid-CoA ligase (heneicosanoic acid), EC 6.2.1.3
   ATP + CoA + heneicosanoic acid → AMP + heneicosanoyl-CoA + PPi  (endoplasmic reticulum)
   Genes: ACSL4 or ACSBG1 or ACSL3 or ACSBG2 or SLC27A2 or ACSL1 or ACSL6 or ACSL5
   MetaNetX MNXR158306

28. long-chain-fatty-acid-CoA ligase (behenic acid), EC 6.2.1.3
   ATP + behenic acid + CoA → AMP + docosanoyl-CoA + PPi  (endoplasmic reticulum)
   Genes: ACSL4 or ACSBG1 or ACSL3 or ACSBG2 or SLC27A2 or ACSL1 or ACSL6 or ACSL5
   Rhea 33635; MetaNetX MNXR166897

29. long-chain-fatty-acid-CoA ligase (cis-erucic acid), EC 6.2.1.3
   ATP + cis-erucic acid + CoA → (13Z)-docosenoyl-CoA + AMP + PPi  (endoplasmic reticulum)
   Genes: ACSL4 or ACSBG1 or ACSL3 or ACSBG2 or SLC27A2 or ACSL1 or ACSL6 or ACSL5
   MetaNetX MNXR155971

30. long-chain-fatty-acid-CoA ligase (cis-cetoleic acid), EC 6.2.1.3
   ATP + cis-cetoleic acid + CoA → (11Z)-docosenoyl-CoA + AMP + PPi  (endoplasmic reticulum)
   Genes: ACSL4 or ACSBG1 or ACSL3 or ACSBG2 or SLC27A2 or ACSL1 or ACSL6 or ACSL5
   MetaNetX MNXR158312

31. long-chain-fatty-acid-CoA ligase (tricosanoic acid), EC 6.2.1.3
   ATP + CoA + tricosanoic acid → AMP + PPi + tricosanoyl-CoA  (endoplasmic reticulum)
   Genes: ACSL4 or ACSBG1 or ACSL3 or ACSBG2 or SLC27A2 or ACSL1 or ACSL6 or ACSL5
   MetaNetX MNXR158315

32. long-chain-fatty-acid-CoA ligase (lignocerate), EC 6.2.1.3
   ATP + CoA + lignocerate → AMP + PPi + tetracosanoyl-CoA  (endoplasmic reticulum)
   Genes: ACSL4 or ACSBG1 or ACSL3 or ACSBG2 or SLC27A2 or ACSL1 or ACSL6 or ACSL5
   Rhea 33639; MetaNetX MNXR191031

33. long-chain-fatty-acid-CoA ligase (nervonic acid), EC 6.2.1.3
   ATP + CoA + nervonic acid → (15Z)-tetracosenoyl-CoA + AMP + PPi  (endoplasmic reticulum)
   Genes: ACSL4 or ACSBG1 or ACSL3 or ACSBG2 or SLC27A2 or ACSL1 or ACSL6 or ACSL5
   MetaNetX MNXR191033

34. long-chain-fatty-acid-CoA ligase (cerotic acid), EC 6.2.1.3
   ATP + cerotic acid + CoA → AMP + hexacosanoyl-CoA + PPi  (endoplasmic reticulum)
   Genes: ACSL4 or ACSBG1 or ACSL3 or ACSBG2 or SLC27A2 or ACSL1 or ACSL6 or ACSL5
   Rhea 43748; MetaNetX MNXR191035

35. long-chain-fatty-acid-CoA ligase (ximenic acid), EC 6.2.1.3
   ATP + CoA + ximenic acid → AMP + hexacosenoyl-CoA + PPi  (endoplasmic reticulum)
   Genes: ACSL4 or ACSBG1 or ACSL3 or ACSBG2 or SLC27A2 or ACSL1 or ACSL6 or ACSL5
   MetaNetX MNXR158319

36. long-chain-fatty-acid-CoA ligase (linolenate), EC 6.2.1.3
   ATP + CoA + linolenate → AMP + linolenoyl-CoA + PPi  (endoplasmic reticulum)
   Genes: ACSL4 or ACSBG1 or ACSL3 or ACSBG2 or SLC27A2 or ACSL1 or ACSL6 or ACSL5
   Rhea 44936; MetaNetX MNXR175545

37. long-chain-fatty-acid-CoA ligase (stearidonic acid), EC 6.2.1.3
   ATP + CoA + stearidonic acid → (6Z,9Z,12Z,15Z)-octadecatetraenoyl-CoA + AMP + PPi  (endoplasmic reticulum)
   Genes: ACSL4 or ACSBG1 or ACSL3 or ACSBG2 or SLC27A2 or ACSL1 or ACSL6 or ACSL5
   MetaNetX MNXR99179

38. long-chain-fatty-acid-CoA ligase (omega-3-arachidonic acid), EC 6.2.1.3
   ATP + CoA + omega-3-arachidonic acid → (8Z,11Z,14Z,17Z)-eicosatetraenoyl-CoA + AMP + PPi  (endoplasmic reticulum)
   Genes: ACSL4 or ACSBG1 or ACSL3 or ACSBG2 or SLC27A2 or ACSL1 or ACSL6 or ACSL5
   MetaNetX MNXR99184

39. long-chain-fatty-acid-CoA ligase (EPA), EC 6.2.1.3
   ATP + CoA + EPA → (5Z,8Z,11Z,14Z,17Z)-eicosapentaenoyl-CoA + AMP + PPi  (endoplasmic reticulum)
   Genes: ACSL4 or ACSBG1 or ACSL3 or ACSBG2 or SLC27A2 or ACSL1 or ACSL6 or ACSL5
   Evidence: PMID 10479480, 9784915, 10479480, 9784915
   Rhea 67848; MetaNetX MNXR191535

40. long-chain-fatty-acid-CoA ligase (DPA), EC 6.2.1.3
   ATP + CoA + DPA → (7Z,10Z,13Z,16Z,19Z)-docosapentaenoyl-CoA + AMP + PPi  (endoplasmic reticulum)
   Genes: ACSL4 or ACSBG1 or ACSL3 or ACSBG2 or SLC27A2 or ACSL1 or ACSL6 or ACSL5
   MetaNetX MNXR99189

41. long-chain-fatty-acid-CoA ligase ((9Z,12Z,15Z,18Z,21Z)-TPA), EC 6.2.1.3
   (9Z,12Z,15Z,18Z,21Z)-TPA + ATP + CoA → (9Z,12Z,15Z,18Z,21Z)-tetracosapentaenoyl-CoA + AMP + PPi  (endoplasmic reticulum)
   Genes: ACSL4 or ACSBG1 or ACSL3 or ACSBG2 or SLC27A2 or ACSL1 or ACSL6 or ACSL5
   MetaNetX MNXR99196

42. long-chain-fatty-acid-CoA ligase ((6Z,9Z,12Z,15Z,18Z,21Z)-THA), EC 6.2.1.3
   (6Z,9Z,12Z,15Z,18Z,21Z)-THA + ATP + CoA → (6Z,9Z,12Z,15Z,18Z,21Z)-tetracosahexaenoyl-CoA + AMP + PPi  (endoplasmic reticulum)
   Genes: ACSL4 or ACSBG1 or ACSL3 or ACSBG2 or SLC27A2 or ACSL1 or ACSL6 or ACSL5
   Evidence: PMID 9784915, 9784915

43. long-chain-fatty-acid-CoA ligase (DHA), EC 6.2.1.3
   ATP + CoA + DHA → (4Z,7Z,10Z,13Z,16Z,19Z)-docosahexaenoyl-CoA + AMP + PPi  (endoplasmic reticulum)
   Genes: ACSL4 or ACSBG1 or ACSL3 or ACSBG2 or SLC27A2 or ACSL1 or ACSL6 or ACSL5
   Rhea 44932; MetaNetX MNXR168587

44. long-chain-fatty-acid-CoA ligase ((11Z,14Z,17Z)-eicosatrienoic acid), EC 6.2.1.3
   (11Z,14Z,17Z)-eicosatrienoic acid + ATP + CoA → (11Z,14Z,17Z)-eicosatrienoyl-CoA + AMP + PPi  (endoplasmic reticulum)
   Genes: ACSL4 or ACSBG1 or ACSL3 or ACSBG2 or SLC27A2 or ACSL1 or ACSL6 or ACSL5
   MetaNetX MNXR158332

45. long-chain-fatty-acid-CoA ligase (13,16,19-docosatrienoic acid), EC 6.2.1.3
   13,16,19-docosatrienoic acid + ATP + CoA → 13,16,19-docosatrienoyl-CoA + AMP + PPi  (endoplasmic reticulum)
   Genes: ACSL4 or ACSBG1 or ACSL3 or ACSBG2 or SLC27A2 or ACSL1 or ACSL6 or ACSL5
   MetaNetX MNXR158334

46. long-chain-fatty-acid-CoA ligase (linoleate), EC 6.2.1.3
   ATP + CoA + linoleate → AMP + linoleoyl-CoA + PPi  (endoplasmic reticulum)
   Genes: ACSL4 or ACSBG1 or ACSL3 or ACSBG2 or SLC27A2 or ACSL1 or ACSL6 or ACSL5
   Evidence: PMID 8584017
   Rhea 33651; MetaNetX MNXR153482

47. long-chain-fatty-acid-CoA ligase (gamma-linolenate), EC 6.2.1.3
   ATP + CoA + gamma-linolenate → AMP + gamma-linolenoyl-CoA + PPi  (endoplasmic reticulum)
   Genes: ACSL4 or ACSBG1 or ACSL3 or ACSBG2 or SLC27A2 or ACSL1 or ACSL6 or ACSL5
   Evidence: PMID 8584017
   MetaNetX MNXR191020

48. long-chain-fatty-acid-CoA ligase (dihomo-gamma-linolenate), EC 6.2.1.3
   ATP + CoA + dihomo-gamma-linolenate → AMP + dihomo-gamma-linolenoyl-CoA + PPi  (endoplasmic reticulum)
   Genes: ACSL4 or ACSBG1 or ACSL3 or ACSBG2 or SLC27A2 or ACSL1 or ACSL6 or ACSL5
   MetaNetX MNXR99182

49. Arachidonate:CoA ligase (AMP-forming), EC 6.2.1.3
   arachidonate + ATP + CoA → AMP + arachidonoyl-CoA + PPi  (endoplasmic reticulum)
   Genes: ACSL4 or ACSBG1 or ACSL3 or ACSBG2 or SLC27A2 or ACSL1 or ACSL6 or ACSL5
   Evidence: PMID 8584017, 12525535, 11889465
   Rhea 19713; KEGG R01598; MetaNetX MNXR191026

50. long-chain-fatty-acid-CoA ligase (adrenic acid), EC 6.2.1.3
   adrenic acid + ATP + CoA → (7Z,10Z,13Z,16Z)-docosatetraenoyl-CoA + AMP + PPi  (endoplasmic reticulum)
   Genes: ACSL4 or ACSBG1 or ACSL3 or ACSBG2 or SLC27A2 or ACSL1 or ACSL6 or ACSL5
   MetaNetX MNXR99187

51. long-chain-fatty-acid-CoA ligase ((9Z,12Z,15Z,18Z)-TTA), EC 6.2.1.3
   (9Z,12Z,15Z,18Z)-TTA + ATP + CoA → (9Z,12Z,15Z,18Z)-tetracosatetraenoyl-CoA + AMP + PPi  (endoplasmic reticulum)
   Genes: ACSL4 or ACSBG1 or ACSL3 or ACSBG2 or SLC27A2 or ACSL1 or ACSL6 or ACSL5
   MetaNetX MNXR204725

52. long-chain-fatty-acid-CoA ligase ((6Z,9Z,12Z,15Z,18Z)-TPA), EC 6.2.1.3
   (6Z,9Z,12Z,15Z,18Z)-TPA + ATP + CoA → (6Z,9Z,12Z,15Z,18Z)-tetracosapentaenoyl-CoA + AMP + PPi  (endoplasmic reticulum)
   Genes: ACSL4 or ACSBG1 or ACSL3 or ACSBG2 or SLC27A2 or ACSL1 or ACSL6 or ACSL5
   Evidence: PMID 10479480, 9784915, 10479480, 9784915
   MetaNetX MNXR99195

53. long-chain-fatty-acid-CoA ligase ((4Z,7Z,10Z,13Z,16Z)-DPA), EC 6.2.1.3
   (4Z,7Z,10Z,13Z,16Z)-DPA + ATP + CoA → (4Z,7Z,10Z,13Z,16Z)-docosapentaenoyl-CoA + AMP + PPi  (endoplasmic reticulum)
   Genes: ACSL4 or ACSBG1 or ACSL3 or ACSBG2 or SLC27A2 or ACSL1 or ACSL6 or ACSL5
   MetaNetX MNXR99188

54. long-chain-fatty-acid-CoA ligase ((11Z,14Z)-eicosadienoic acid), EC 6.2.1.3
   (11Z,14Z)-eicosadienoic acid + ATP + CoA → (11Z,14Z)-eicosadienoyl-CoA + AMP + PPi  (endoplasmic reticulum)
   Genes: ACSL4 or ACSBG1 or ACSL3 or ACSBG2 or SLC27A2 or ACSL1 or ACSL6 or ACSL5
   MetaNetX MNXR158350

55. long-chain-fatty-acid-CoA ligase ((13Z,16Z)-docosadienoic acid), EC 6.2.1.3
   (13Z,16Z)-docosadienoic acid + ATP + CoA → (13Z,16Z)-docosadienoyl-CoA + AMP + PPi  (endoplasmic reticulum)
   Genes: ACSL4 or ACSBG1 or ACSL3 or ACSBG2 or SLC27A2 or ACSL1 or ACSL6 or ACSL5
   MetaNetX MNXR158351

Genes: ACSL4, ACSBG1, ACSL3, ACSBG2, SLC27A2, ACSL1, ACSL6, ACSL5, ACOT2, ACOT4